Ubiquinone and other terpenoid-quinone biosynthesis in Campylobacter jejuni subsp. jejuni 00-2538
Subsystem of 1380768.3 (emmamglass/Bacterial_Pathogens_GENRE_Database), a genome-scale metabolic model of Campylobacter jejuni subsp. jejuni 00-2538. It holds 19 reactions and 16 genes.
The model file names no subsystems; reactions are grouped by the subsystem or pathway that their identifiers have in BiGG, VMH, KEGG or MetaCyc, so a group may be only a fragment of its pathway.
Identifiers like csf:CSUB8523_0044 are KEGG genes, often of other species, which seem to stand in for this genome's matching genes.

reaction | equation | compartment | EC | gene rule | PMID
R05614 | S-Adenosyl-L-methionine + 2-Octaprenyl-3-methyl-5-hydroxy-6-methoxy-1,4-benzoquinone ⇌ S-Adenosyl-homocysteine + Ubiquinone-8 + 3 H+ | cytosol | 2.1.1.64 | csf:CSUB8523_0044 or cij:WG74_04900 or hdu:HD_1750 | -
S-Adenosyl-L-Methionine:3-(All-Trans-Octaprenyl)Benzene-1,2-Diol 2-O-Methyltransferase | 2-Octaprenyl-6-hydroxyphenol + S-Adenosyl-L-methionine ⇌ 2-Octaprenyl-6-methoxyphenol + S-Adenosyl-homocysteine + H+ | cytosol | 2.1.1.222 | csf:CSUB8523_0044 or cij:WG74_04900 or hdu:HD_1750 | -
S-Adenosyl-L-Methionine:3-Polyprenylcatechol 1-O-Methyltransferase; | 3-Polyprenylcatechol + S-Adenosyl-L-methionine ⇌ 2-Polyprenyl-6-methoxyphenol + S-Adenosyl-homocysteine + H+ | cytosol | 2.1.1.-, 2.1.1.222 | csf:CSUB8523_0044 or cij:WG74_04900 or hdu:HD_1750 | -
R08781 | 2-Polyprenyl-3-methyl-5-hydroxy-6-methoxy-1,4-benzoquinone + S-Adenosyl-L-methionine ⇌ Q + S-Adenosyl-homocysteine | cytosol | 2.1.1.114, 2.1.1.64 | csf:CSUB8523_0044 or cij:WG74_04900 or hdu:HD_1750 | -
R08774 | 2-Polyprenyl-6-methoxy-1,4-benzoquinone + S-Adenosyl-L-methionine ⇌ 2-Polyprenyl-3-methyl-6-methoxy-1,4-benzoquinone + S-Adenosyl-homocysteine + H+ | cytosol | 2.1.1.201 | wol:WD_0393 or lbj:LBJ_0448 or cje:Cj0324 | -
S-Adenosyl-L-Methione:Demethylmenaquinone Methyltransferase | 2dmmq7 + S-Adenosyl-L-methionine ⇌ mql7 + S-Adenosyl-homocysteine + H+ | cytosol | 2.1.1.163 | wol:WD_0393 or lbj:LBJ_0448 or cje:Cj0324 | -
S-adenosyl-L-methione:demethylmenaquinol methyltransferase | Demethylmenaquinol + S-Adenosyl-L-methionine ⇌ Menaquinol + S-Adenosyl-homocysteine + H+ | cytosol | 2.1.1.163 | wol:WD_0393 or lbj:LBJ_0448 or cje:Cj0324 | -
Nadh:Menaquinone Oxidoreductase | NADH + H+ + mql7 ⇌ NAD + Menaquinol | cytosol | 1.6.5.2 | meth:MBMB1_1731 | -
rxn03397_c | 2-Octaprenyl-6-methoxy-1,4-benzoquinone + S-Adenosyl-L-methionine → 2-Octaprenyl-3-methyl-6-methoxy-1,4-benzoquinone + S-Adenosyl-homocysteine + H+ | cytosol | 2.1.1.201 | wol:WD_0393 or lbj:LBJ_0448 or cje:Cj0324 | -
rxn04674 | Demethylphylloquinone + S-Adenosyl-L-methionine → Vitamin K1 + S-Adenosyl-homocysteine + H+ | cytosol | 2.1.1.163 | wol:WD_0393 or lbj:LBJ_0448 or cje:Cj0324 | -
Nadh:Phylloquinone Oxidoreductase | Vitamin K1 + AH2 ⇌ Phytonadiol + A | cytosol | 1.6.5.2 | meth:MBMB1_1731 | -
4-hydroxy-3-polyprenylbenzoate carboxy-lyase | 2-Polyprenylphenol + CO2 ⇌ H+ + 4-Hydroxy-3-polyprenylbenzoate | cytosol | 4.1.1.- | cjej:N564_00532 or cje:Cj0768c | -
Polyisopentenylpyrolinate:4-hydroxybenzoate nonaprenyltransferase | Polyprenyl diphosphate + 4-Hydroxybenzoate ⇌ 4-Hydroxy-3-polyprenylbenzoate + PPi + H+ | cytosol | 2.5.1.-, 2.5.1.39 | cje:Cj0164c | -
Tyrosine Transaminase | 2-Oxoglutarate + L-Tyrosine ⇌ p-hydroxyphenylpyruvate + L-Glutamate | cytosol | 2.6.1.1, 2.6.1.5, 2.6.1.57 | cje:Cj0317 or cje:Cj0762c | -
R08588 | Dehypoxanthine futalosine → Cyclic de-hypoxanthine futalosine + 2 H+ | cytosol | 1.21.-.- | cjej:N564_00444 or tmai:FVE67_02820 | -
RXN-2562 | delta-Tocopherol + S-Adenosyl-L-methionine → beta-Tocopherol + S-Adenosyl-homocysteine + H+ | cytosol | 2.1.1.95 | non:NOS3756_12040 | -
S-adenosyl-L-methionine:gamma-tocopherol 5-O-methyltransferase | gamma-Tocopherol + S-Adenosyl-L-methionine → Vitamin E + S-Adenosyl-homocysteine + H+ | cytosol | 2.1.1.95 | non:NOS3756_12040 | -
4-Hydroxybenzoyl-CoA hydrolase | 4-Hydroxybenzoyl-CoA + H2O → CoA + H+ + 4-Hydroxybenzoate | cytosol | 3.1.2.23 | ebh:BSEPE_1076 | -
All-Trans-Octaprenyl-Diphosphate:4-Hydroxybenzoate 3-Octaprenyltransferase | 4-Hydroxybenzoate + Farnesylfarnesylgeraniol → 3-Octaprenyl-4-hydroxybenzoate + PPi + H+ | cytosol | 2.5.1.-, 2.5.1.39 | cje:Cj0164c | -